Cardiolipin Biosynthesis CL(22:6(4Z,7Z,10Z,13Z,16Z,19Z)/14:0/18:2(9Z,12Z)/18:2(9Z,12Z)) (SMP0230012)

Organism: Homo sapiens
Category: Metabolite Pathway / Metabolic

Summary
Cardiolipin (CL) is an important component of the inner mitochondrial membrane where it constitutes about 20% of the total lipid composition. It is essential for the optimal function of numerous enzymes that are involved in mitochondrial energy metabolism (Wikipedia). Cardiolipin biosynthesis occurs mainly in the mitochondria, but there also exists an alternative synthesis route for CDP-diacylglycerol that takes place in the endoplasmic reticulum. This second route may supplement this pathway. All membrane-localized enzymes are coloured dark green in the image. First, dihydroxyacetone phosphate (or glycerone phosphate) from glycolysis is used by the cytosolic enzyme glycerol-3-phosphate dehydrogenase [NAD(+)] to synthesize sn-glycerol 3-phosphate. Second, the mitochondrial outer membrane enzyme glycerol-3-phosphate acyltransferase esterifies an acyl-group to the sn-1 position of sn-glycerol 3-phosphate to form 1-acyl-sn-glycerol 3-phosphate (lysophosphatidic acid or LPA). Third, the enzyme 1-acyl-sn-glycerol-3-phosphate acyltransferase converts LPA into phosphatidic acid (PA or 1,2-diacyl-sn-glycerol 3-phosphate) by esterifying an acyl-group to the sn-2 position of the glycerol backbone. PA is then transferred to the inner mitochondrial membrane to continue cardiolipin synthesis. Fourth, magnesium-dependent phosphatidate cytidylyltransferase catalyzes the conversion of PA into CDP-diacylglycerol. Fifth, CDP-diacylglycerol--glycerol-3-phosphate 3-phosphatidyltransferase synthesizes phosphatidylglycerophosphate (PGP). Sixth, phosphatidylglycerophosphatase and protein-tyrosine phosphatase dephosphorylates PGP to form phosphatidylglycerol (PG). Last, cardiolipin synthase catalyzes the synthesis of cardiolipin by transferring a phosphatidyl group from a second CDP-diacylglycerol to PG. It requires a divalent metal cation cofactor.

Reactions among these elements
1. Dihydroxyacetone phosphate + NADH => Glycerol 3-phosphate + NAD; enzyme: Glycerol-3-phosphate dehydrogenase [NAD(+)], cytoplasmic (GPD1)
2. Docosahexaenoyl-CoA + Glycerol 3-phosphate => Coenzyme A + LysoPA(22:6(4Z,7Z,10Z,13Z,16Z,19Z)/0:0); enzyme: Glycerol-3-phosphate acyltransferase (GPAM)

Proteins
Glycerol-3-phosphate dehydrogenase [NAD(+)], cytoplasmic (GPD1, P21695); 1-Acyl-sn-glycerol-3-phosphate acyltransferase epsilon (AGPAT5, Q9NUQ2); Phosphatidate cytidylyltransferase 2 (CDS2, O95674); CDP-diacylglycerol--glycerol-3-phosphate 3-phosphatidyltransferase, mitochondrial (PGS1, Q32NB8); Phosphatidylglycerophosphatase and protein-tyrosine phosphatase 1 (PTPMT1, Q8WUK0); Cardiolipin synthase (CRLS1, Q9UJA2); Glycerol-3-phosphate acyltransferase

Genes in the diagram
GPAM

Metabolites
CDP-DG(18:2(9Z,12Z)/18:2(9Z,12Z)); Coenzyme A; Cytidine monophosphate; Cytidine triphosphate; Dihydroxyacetone phosphate; Docosahexaenoyl-CoA; Glycerol 3-phosphate; Hydrogen Ion; LysoPA(22:6(4Z,7Z,10Z,13Z,16Z,19Z)/0:0); NAD; NADH; PA(22:6(4Z,7Z,10Z,13Z,16Z,19Z)/14:0); PG(16:0/16:0); Phosphate; Pyrophosphate; Tetradecanoyl-CoA ; Water

References
PMID 16678169, PMID 21173190, PMID 22409430, PMID 18238778, PMID 16460752, PMID 24549054, PMID 7772607, PMID 14702039, PMID 17974005